Cardiolipin Biosynthesis CL(i-12:0/i-24:0/i-21:0/a-13:0) (SMP0054885, PW055793)

Organism: Homo sapiens
Category: Disease

Steps
1. NADH + Dihydroxyacetone phosphate + Hydrogen Ion => NAD + Glycerol 3-phosphate; catalysed by Glycerol-3-phosphate dehydrogenase [NAD(+)], cytoplasmic (GPD1)
2. Isododecanoyl-CoA + Glycerol 3-phosphate => Coenzyme A + LPA(i-12:0/0:0); catalysed by Glycerol-3-phosphate acyltransferase 1, mitochondrial (GPAM)
3. LPA(i-12:0/0:0) + Isotetracosanoyl-CoA => Coenzyme A + PA(i-12:0/i-24:0); catalysed by 1-acyl-sn-glycerol-3-phosphate acyltransferase epsilon (AGPAT5)
4. PA(i-12:0/i-24:0) + Cytidine triphosphate => CDP-DG(i-12:0/i-24:0) + Pyrophosphate; catalysed by Phosphatidate cytidylyltransferase 2 (CDS2); EC 2.7.7.41
5. CDP-DG(i-12:0/i-24:0) + Glycerol 3-phosphate => Cytidine monophosphate + PGP(i-12:0/i-24:0); catalysed by CDP-diacylglycerol--glycerol-3-phosphate 3-phosphatidyltransferase, mitochondrial (PGS1); EC 2.7.8.5
6. Water + PGP(i-12:0/i-24:0) => PG(i-12:0/i-24:0) + Phosphate; catalysed by Phosphatidylglycerophosphatase and protein-tyrosine phosphatase 1 (PTPMT1)
7. PG(i-12:0/i-24:0) + CDP-DG(i-21:0/a-13:0) => Cytidine monophosphate + CL(i-12:0/i-24:0/i-21:0/a-13:0); catalysed by Cardiolipin synthase (CRLS1)

Linked pathways
Glycolysis via Dihydroxyacetone phosphate

Proteins
Phosphatidate cytidylyltransferase 2 (CDS2, O95674); Cardiolipin synthase (CRLS1, Q9UJA2); CDP-diacylglycerol--glycerol-3-phosphate 3-phosphatidyltransferase, mitochondrial (PGS1, Q32NB8); Glycerol-3-phosphate acyltransferase 1, mitochondrial (GPAM, Q9HCL2); Glycerol-3-phosphate dehydrogenase [NAD(+)], cytoplasmic (GPD1, P21695); Phosphatidylglycerophosphatase and protein-tyrosine phosphatase 1 (PTPMT1, Q8WUK0); 1-acyl-sn-glycerol-3-phosphate acyltransferase epsilon (AGPAT5, Q9NUQ2)

Metabolites
CDP-DG(i-12:0/i-24:0); CDP-DG(i-21:0/a-13:0); CL(i-12:0/i-24:0/i-21:0/a-13:0); Coenzyme A; Cytidine monophosphate; Cytidine triphosphate; Dihydroxyacetone phosphate; Glycerol 3-phosphate; Hydrogen Ion; Isododecanoyl-CoA; Isotetracosanoyl-CoA; LPA(i-12:0/0:0); NAD; NADH; PA(i-12:0/i-24:0); PG(i-12:0/i-24:0); PGP(i-12:0/i-24:0); Phosphate; Pyrophosphate; Water

Description
Cardiolipin (CL) is an important component of the inner mitochondrial membrane where it constitutes about 20% of the total lipid composition. It is essential for the optimal function of numerous enzymes that are involved in mitochondrial energy metabolism. (Wikipedia) Cardiolipin biosynthesis occurs mainly in the mitochondria, but there also exists an alternative synthesis route for CDP-diacylglycerol that takes place in the endoplasmic reticulum. This second route may supplement this pathway. All membrane-localized enzymes are coloured dark green in the image. First, dihydroxyacetone phosphate (or glycerone phosphate) from glycolysis is used by the cytosolic enzyme glycerol-3-phosphate dehydrogenase [NAD(+)] to synthesize sn-glycerol 3-phosphate. Second, the mitochondrial outer membrane enzyme glycerol-3-phosphate acyltransferase esterifies an acyl-group to the sn-1 position of sn-glycerol 3-phosphate to form 1-acyl-sn-glycerol 3-phosphate (lysophosphatidic acid or LPA). Third, the enzyme 1-acyl-sn-glycerol-3-phosphate acyltransferase converts LPA into phosphatidic acid (PA or 1,2-diacyl-sn-glycerol 3-phosphate) by esterifying an acyl-group to the sn-2 position of the glycerol backbone. PA is then transferred to the inner mitochondrial membrane to continue cardiolipin synthesis. Fourth, magnesium-dependent phosphatidate cytidylyltransferase catalyzes the conversion of PA into CDP-diacylglycerol. Fifth, CDP-diacylglycerol--glycerol-3-phosphate 3-phosphatidyltransferase synthesizes phosphatidylglycerophosphate (PGP). Sixth, phosphatidylglycerophosphatase and protein-tyrosine phosphatase dephosphorylates PGP to form phosphatidylglycerol (PG). Last, cardiolipin synthase catalyzes the synthesis of cardiolipin by transferring a phosphatidyl group from a second CDP-diacylglycerol to PG. It requires a divalent metal cation cofactor. Newly synthesized cardiolipins undergo remodeling, a process carried out by the enzyme tafazzin. A mutated tafazzin gene disrupts this post-synthetic remodeling and causes Barth syndrome (BTHS), an X-linked human disease (PMID: 16973164). BTHS patients seem to lack acyl specificity and consequently, many potential cardiolipin species can exist (PMID: 16226238).

References
PMID 16678169, PMID 21173190, PMID 22409430, PMID 18238778, PMID 16460752, PMID 24549054, PMID 7772607, PMID 14702039, PMID 17974005